A KEGG organism pathway
Organism: Mycobacterium sp. EPa45 (Prokaryotes > Bacteria > Actinomycetota > Mycobacterium)
The steps and any description are KEGG's general ones. This genome's genes are matched to them by orthology.

[Interactions and regulation (reference wiring, genes placed by orthology)]
- AB431_10175 [iscS] activates AB431_15305 [TST]/AB431_25285 [TST]/AB431_07695 [TST].
- AB431_22050 [moaD]/AB431_24665 [moaD] binds AB431_08300 [moeZR].
- AB431_22050 [moaD]/AB431_24665 [moaD] activates AB431_24675 [MOCS2B].
- AB431_10175 [iscS] activates AB431_08300 [moeZR].

[Genes]
- AB431_10175: cysteine desulfurase [K04487; EC 2.8.1.7]
- AB431_15305: thiosulfate sulfurtransferase [K01011; EC 2.8.1.1, 2.8.1.2]
- AB431_25285: thiosulfate sulfurtransferase [K01011; EC 2.8.1.1, 2.8.1.2]
- AB431_07695: thiosulfate sulfurtransferase [K01011; EC 2.8.1.1, 2.8.1.2]
- AB431_10180: thiouridylase [K00566; EC 2.8.1.13]
- AB431_24675: molybdenum cofactor biosynthesis protein MoaE [K03635; EC 2.8.1.12]
- AB431_24660: molybdenum cofactor biosynthesis protein MoeA [K03639; EC 4.1.99.22]
- AB431_22050: molybdenum cofactor biosynthesis protein MoaD [K03636]
- AB431_24665: molybdenum cofactor biosynthesis protein MoaD [K03636]
- AB431_08300: molybdopterin biosynthesis-like protein MoeZ [K21147; EC 2.7.7.80, 2.7.7.-, 2.8.1.11, 2.8.1.-]
- AB431_24685: molybdenum cofactor biosynthesis protein MoaC [K03637; EC 4.6.1.17]
- AB431_03200: thiamine biosynthesis protein ThiS [K03154]
- cysM (AB431_22045): cysteine synthase [K21148; EC 2.5.1.113]
- AB431_22055: peptidase [K21140; EC 3.13.1.6]

Name of this pathway: Sulfur relay system - Mycobacterium sp. EPa45
KEGG pathway mye04122
Class: Genetic Information Processing > Folding, sorting and degradation
